methylglyoxal degradation III in an organism or community that the file does not name
Subsystem of GCA_003697165.2 (dienerlab/2026_strain_course), a genome-scale metabolic model of an organism or community that the file does not name. It holds 27 reactions and 17 genes.

1. Glycerol:NAD+ oxidoreductase, EC 1.1.1.1
   NAD + Glycerol <=> H+ + NADH + D-Glyceraldehyde  (cytosol)
   Genes: CP033092_2_1006 or CP033092_2_115 or CP033092_2_1361 or CP033092_2_2107 or CP033092_2_2361 or CP033092_2_2599 or CP033092_2_3381 or CP033092_2_3437 or CP033092_2_3486 or CP033092_2_3489 or CP033092_2_3566 or CP033092_2_701 or CP033092_2_710
   KEGG R01036; MetaNetX MNXR95709

2. Glycerol:NADP+ oxidoreductase, EC 1.1.1.21
   NADP + Glycerol <=> H+ + NADPH + D-Glyceraldehyde  (cytosol)
   Genes: CP033092_2_1006 or CP033092_2_115 or CP033092_2_1361 or CP033092_2_2107 or CP033092_2_2599 or CP033092_2_3381 or CP033092_2_3454 or CP033092_2_3486 or CP033092_2_3489 or CP033092_2_3566 or CP033092_2_3928 or CP033092_2_4081 or CP033092_2_701 or CP033092_2_702 or CP033092_2_710
   KEGG R01041; MetaNetX MNXR95711

3. Xylitol:NADP+ oxidoreductase, EC 1.1.1.21
   NADP + Xylitol <=> H+ + NADPH + Xylose  (cytosol)
   Genes: CP033092_2_2107 or CP033092_2_3381 or CP033092_2_3486 or CP033092_2_3489 or CP033092_2_3566 or CP033092_2_701 or CP033092_2_702 or CP033092_2_710
   KEGG R01431; MetaNetX MNXR105261

4. L-Arabitol:NAD+ 1-oxidoreductase, EC 1.1.1.21
   NAD + L-Lyxitol <=> H+ + NADH + L-Arabinose  (cytosol)
   Genes: CP033092_2_2107 or CP033092_2_3381 or CP033092_2_3486 or CP033092_2_3489 or CP033092_2_3566 or CP033092_2_701 or CP033092_2_702 or CP033092_2_710
   KEGG R01758; MetaNetX MNXR107157

5. L-Arabitol:NADP+ 1-oxidoreductase, EC 1.1.1.21
   NADP + L-Lyxitol <=> H+ + NADPH + L-Arabinose  (cytosol)
   Genes: CP033092_2_2107 or CP033092_2_3381 or CP033092_2_3486 or CP033092_2_3489 or CP033092_2_3566 or CP033092_2_701 or CP033092_2_702 or CP033092_2_710
   KEGG R01759; MetaNetX MNXR107158

6. D-Glucitol:NADP+ 1-oxidoreductase, EC 1.1.1.21
   NADP + Sorbitol <=> H+ + D-Glucose + NADPH  (cytosol)
   Genes: CP033092_2_2107 or CP033092_2_3381 or CP033092_2_3486 or CP033092_2_3489 or CP033092_2_3566 or CP033092_2_701 or CP033092_2_702 or CP033092_2_710

7. Propane-1,2-diol:NAD+ 1-oxidoreductase, EC 1.1.1.21
   NADP + 1,2-Propanediol <=> H+ + NADPH + Lactaldehyde  (cytosol)
   Genes: CP033092_2_2107 or CP033092_2_3381 or CP033092_2_3454 or CP033092_2_3486 or CP033092_2_3489 or CP033092_2_3566 or CP033092_2_3928 or CP033092_2_701 or CP033092_2_702 or CP033092_2_710
   KEGG R02259, R02577; MetaNetX MNXR107414

8. Lactaldehyde:NAD+ 1-oxidoreductase, EC 1.1.1.21
   NAD + Lactaldehyde <=> H+ + NADH + 2-Oxopropanal  (cytosol)
   Genes: CP033092_2_2107 or CP033092_2_3381 or CP033092_2_3486 or CP033092_2_3489 or CP033092_2_3566 or CP033092_2_701 or CP033092_2_702 or CP033092_2_710
   KEGG R02531, R10715; MetaNetX MNXR95715

9. (R)-Lactaldehyde:NAD+ oxidoreductase, EC 1.1.1.21
   NAD + D-Lactaldehyde <=> H+ + NADH + 2-Oxopropanal  (cytosol)
   Genes: CP033092_2_2107 or CP033092_2_3381 or CP033092_2_3486 or CP033092_2_3489 or CP033092_2_3566 or CP033092_2_701 or CP033092_2_702 or CP033092_2_710
   KEGG R02527; MetaNetX MNXR101008

10. aldose reductase (methylglyoxal), EC 1.1.1.21
   H+ + NADPH + 2-Oxopropanal <=> NADP + Acetol  (cytosol)
   Genes: CP033092_2_2107 or CP033092_2_3381 or CP033092_2_3486 or CP033092_2_3489 or CP033092_2_3566 or CP033092_2_701 or CP033092_2_702 or CP033092_2_710
   KEGG R02528; MetaNetX MNXR95788

11. Lactaldehyde:NAD+ 1-oxidoreductase, EC 1.1.1.21
   NAD + L-Lactaldehyde <=> H+ + NADH + 2-Oxopropanal  (cytosol)
   Genes: CP033092_2_2107 or CP033092_2_3381 or CP033092_2_3486 or CP033092_2_3489 or CP033092_2_3566 or CP033092_2_701 or CP033092_2_702 or CP033092_2_710

12. Alditol:NAD+ 1-oxidoreductase, EC 1.1.1.21
   NAD + Alditol <=> H+ + NADH + Aldose  (cytosol)
   Genes: CP033092_2_2107 or CP033092_2_3381 or CP033092_2_3486 or CP033092_2_3489 or CP033092_2_3566 or CP033092_2_701 or CP033092_2_702 or CP033092_2_710
   KEGG R02819; MetaNetX MNXR107749

13. Alditol:NADP+ 1-oxidoreductase, EC 1.1.1.21
   NADP + Alditol <=> H+ + NADPH + Aldose  (cytosol)
   Genes: CP033092_2_2107 or CP033092_2_3381 or CP033092_2_3486 or CP033092_2_3489 or CP033092_2_3566 or CP033092_2_701 or CP033092_2_702 or CP033092_2_710
   KEGG R02820; MetaNetX MNXR107750

14. galactitol:NAD+ 1-oxidoreductase, EC 1.1.1.21
   H+ + NADH + Galactose <=> NAD + Dulcose  (cytosol)
   Genes: CP033092_2_2107 or CP033092_2_3381 or CP033092_2_3486 or CP033092_2_3489 or CP033092_2_3566 or CP033092_2_701 or CP033092_2_702 or CP033092_2_710
   KEGG R01093; MetaNetX MNXR106821

15. galactitol:NADP+ 1-oxidoreductase, EC 1.1.1.21
   H+ + NADPH + Galactose <=> NADP + Dulcose  (cytosol)
   Genes: CP033092_2_2107 or CP033092_2_3381 or CP033092_2_3486 or CP033092_2_3489 or CP033092_2_3566 or CP033092_2_701 or CP033092_2_702 or CP033092_2_710
   KEGG R01095; MetaNetX MNXR100003

16. galactitol:NAD+ 1-oxidoreductase, EC 1.1.1.21
   H+ + NADH + beta D-Galactose <=> NAD + Dulcose  (cytosol)
   Genes: CP033092_2_2107 or CP033092_2_3381 or CP033092_2_3486 or CP033092_2_3489 or CP033092_2_3566 or CP033092_2_701 or CP033092_2_702 or CP033092_2_710

17. galactitol:NAD+ 1-oxidoreductase, EC 1.1.1.21
   H+ + NADH + alpha-D-Galactose <=> NAD + Dulcose  (cytosol)
   Genes: CP033092_2_2107 or CP033092_2_3381 or CP033092_2_3486 or CP033092_2_3489 or CP033092_2_3566 or CP033092_2_701 or CP033092_2_702 or CP033092_2_710

18. galactitol:NADP+ 1-oxidoreductase, EC 1.1.1.21
   H+ + NADPH + beta D-Galactose <=> NADP + Dulcose  (cytosol)
   Genes: CP033092_2_2107 or CP033092_2_3381 or CP033092_2_3486 or CP033092_2_3489 or CP033092_2_3566 or CP033092_2_701 or CP033092_2_702 or CP033092_2_710

19. galactitol:NADP+ 1-oxidoreductase, EC 1.1.1.21
   H+ + NADPH + alpha-D-Galactose <=> NADP + Dulcose  (cytosol)
   Genes: CP033092_2_2107 or CP033092_2_3381 or CP033092_2_3486 or CP033092_2_3489 or CP033092_2_3566 or CP033092_2_701 or CP033092_2_702 or CP033092_2_710

20. xylitol:NADP+ oxidoreductase, EC 1.1.1.21
   NADP + Xylitol <=> H+ + NADPH + alpha-D-Xylose  (cytosol)
   Genes: CP033092_2_2107 or CP033092_2_3381 or CP033092_2_3486 or CP033092_2_3489 or CP033092_2_3566 or CP033092_2_701 or CP033092_2_702 or CP033092_2_710

21. xylitol:NADP+ oxidoreductase, EC 1.1.1.21
   NADP + Xylitol <=> H+ + NADPH + beta-D-Xylose  (cytosol)
   Genes: CP033092_2_2107 or CP033092_2_3381 or CP033092_2_3486 or CP033092_2_3489 or CP033092_2_3566 or CP033092_2_701 or CP033092_2_702 or CP033092_2_710

22. L-Arabitol:NAD+ 1-oxidoreductase, EC 1.1.1.21
   NAD + L-Lyxitol <=> H+ + NADH + beta-L-Arabinose  (cytosol)
   Genes: CP033092_2_2107 or CP033092_2_3381 or CP033092_2_3486 or CP033092_2_3489 or CP033092_2_3566 or CP033092_2_701 or CP033092_2_702 or CP033092_2_710

23. L-Arabitol:NADP+ 1-oxidoreductase, EC 1.1.1.21
   NADP + L-Lyxitol <=> H+ + NADPH + beta-L-Arabinose  (cytosol)
   Genes: CP033092_2_2107 or CP033092_2_3381 or CP033092_2_3486 or CP033092_2_3489 or CP033092_2_3566 or CP033092_2_701 or CP033092_2_702 or CP033092_2_710

24. L-Arabitol:NAD+ 1-oxidoreductase, EC 1.1.1.21
   NAD + L-Lyxitol <=> H+ + NADH + alpha-L-Arabinose  (cytosol)
   Genes: CP033092_2_2107 or CP033092_2_3381 or CP033092_2_3486 or CP033092_2_3489 or CP033092_2_3566 or CP033092_2_701 or CP033092_2_702 or CP033092_2_710

25. L-Arabitol:NADP+ 1-oxidoreductase, EC 1.1.1.21
   NADP + L-Lyxitol <=> H+ + NADPH + alpha-L-Arabinose  (cytosol)
   Genes: CP033092_2_2107 or CP033092_2_3381 or CP033092_2_3486 or CP033092_2_3489 or CP033092_2_3566 or CP033092_2_701 or CP033092_2_702 or CP033092_2_710

26. Propane-1,2-diol:NAD+ 1-oxidoreductase, EC 1.1.1.21
   NADP + (2S)-propane-1,2-diol <=> H+ + NADPH + L-Lactaldehyde  (cytosol)
   Genes: CP033092_2_2107 or CP033092_2_3381 or CP033092_2_3454 or CP033092_2_3486 or CP033092_2_3489 or CP033092_2_3566 or CP033092_2_3928 or CP033092_2_701 or CP033092_2_702 or CP033092_2_710

27. Propane-1,2-diol:NAD+ 1-oxidoreductase, EC 1.1.1.21
   NADP + (R)-1,2-Propanediol <=> H+ + NADPH + D-Lactaldehyde  (cytosol)
   Genes: CP033092_2_2107 or CP033092_2_3381 or CP033092_2_3486 or CP033092_2_3489 or CP033092_2_3566 or CP033092_2_701 or CP033092_2_702 or CP033092_2_710